# Cardiolipin Biosynthesis CL(14:0/14:0/20:1(11Z)/24:1(11Z)) (SMP0007402, PW008260)

Organism: Saccharomyces cerevisiae
Category: Metabolite Pathway / Metabolic

## Description
The biosynthesis of cardiolipin (CL) begins in the endoplasmic reticulum. Glycerone phosphate interacts with an NADPH resulting in the release of NADP and glycerol 3-phosphate. Glycerol 3-phosphate reacts with glycerol-3-phosphate O-acyltransferase resulting in the release of 1-acyl-sn-glycerol 3-phosphate (lysophosphatidic acid or LysoPA). The resulting compound reacts with an acyl-CoA via lysophosphatidate acyltransferase, resulting in the release of a phosphatidic acid (PA or 1,2-diacyl-sn-glycerol 3-phosphate). Phosphatidic acid is transported to the mitochondrial outer membrane. Once in, it gets transported into the mitochondrial inner membrane. The phosphatidic acid reacts with cytidine triphosphate through a phosphatidate cytidyltransferase resulting in the release of a CDP-diacylglycerol (CDP-DG). The resulting compound reacts with a glycerol 3-phosphate through a CDP-diacylglycerol-glycerol-3-phosphate 3-phosphatidyltransferase resulting in the release of cytidine monophosphate and phosphatidylglycerophosphate (PGP). PGP reacts with phosphatidylglycerophosphatase GEP4 resulting in the release of phosphatidylglycerol (PG). PG reacts with a CDP-DG through a cardiolipin synthase resulting in the release of CL and cytidine monophosphate. Cardiolipin remodelling begins with the removal of an acyl chain to form 1-monolysocardiolipin (1-MLCL) via the lipase Cld1p. This is followed by the enzyme Taz1p transferring an acyl chain from a phospholipid (e.g. phosphatidylcholine) to reform cardiolipin.

## Proteins
Glycerol-3-phosphate O-acyltransferase 2 (GPT2, P36148); Glycerol-3-phosphate O-acyltransferase 1 (SCT1, P32784); acyl-CoA:lyso-phospholipid acyltransferase (ALE1, Q08548); Probable 1-acyl-sn-glycerol-3-phosphate acyltransferase (SLC1, P33333); Lipase 4 (TGL4, P36165); Lysophosphatidic acid:oleoyl-CoA acyltransferase 1 (LOA1, Q06508); Lipase 5 (TGL5, Q12043); CDP-diacylglycerol--glycerol-3-phosphate 3-phosphatidyltransferase (PGS1, P25578); Phosphatidate cytidylyltransferase, mitochondrial (TAM41, P53230); Phosphatidylglycerophosphatase GEP4, mitochondrial (GEP4, P38812); Protein UPS1, mitochondrial (UPS1, Q05776); Mitochondrial distribution and morphology protein 34 (MDM34, P53083); Phosphatidate cytidylyltransferase (CDS1, P38221); Mitochondrial distribution and morphology protein 35 (MDM35, O60200); Maintenance of mitochondrial morphology protein 1 (MMM1, P41800); Mitochondrial distribution and morphology protein 10 (MDM10, P18409); Mitochondrial distribution and morphology protein 12 (MDM12, Q92328); Cardiolipin synthase (CMP-forming) (CRD1, Q07560); lipase Cldp1 (CENPK1137D_3078, N1P9W4); transacylase Taz1p (CENPK1137D_1833, N1NWI7)

## Metabolites
(2E)-Hexadecenoyl-CoA; 1-MLCL(0:0/16:0/16:0/16:0); 1-palmitoylglycerol 3-phosphate; 2-MLCL(16:0/16:0/16:0/0:0); CDP-DG(14:0/14:0); CDP-DG(20:1(11Z)/24:1(11Z)); CL(14:0/14:0/20:1(11Z)/24:1(11Z)); Coenzyme A; Cytidine monophosphate; Cytidine triphosphate; Glycerol 3-phosphate; Glycerone phosphate; Hydrogen Ion; NADP; NADPH; PA(14:0/14:0); PG(14:0/14:0); PGP(14:0/14:0); Palmityl-CoA; Phosphate; Pyrophosphate; Water

## Steps
1. Hydrogen Ion + Glycerone phosphate + NADPH => NADP + Glycerol 3-phosphate
2. (2E)-Hexadecenoyl-CoA + Glycerol 3-phosphate => Coenzyme A + 1-palmitoylglycerol 3-phosphate; enzyme: Glycerol-3-phosphate O-acyltransferase (GPT2, SCT1)
3. Palmityl-CoA + 1-palmitoylglycerol 3-phosphate => Coenzyme A + PA(14:0/14:0); enzyme: oleoyl-CoA: lysophosphatidate acyltransferase (LOA1, ALE1, TGL4, SLC1, TGL5)
4. Transport: PA(14:0/14:0) [Mitochondrial Outer Membrane] => PA(14:0/14:0) [Inner Membrane]; transporter: Ups1/Mdm35p heterodimer (UPS1, MDM35)
5. Transport: PA(14:0/14:0) [Endoplasmic Reticulum] => PA(14:0/14:0) [Mitochondrial Outer Membrane]; transporter: ERMES COMPLEX (MMM1, MDM12, MDM10, MDM34)
6. PA(14:0/14:0) + Cytidine triphosphate + Hydrogen Ion => CDP-DG(14:0/14:0) + Pyrophosphate; enzyme: Phosphatidate cytidylyltransferase (CDS1, TAM41); EC 2.7.7.41
7. CDP-DG(14:0/14:0) + Glycerol 3-phosphate => Cytidine monophosphate + Hydrogen Ion + PGP(14:0/14:0); enzyme: CDP-diacylglycerol--glycerol-3-phosphate 3-phosphatidyltransferase (PGS1); EC 2.7.8.5
8. Water + PGP(14:0/14:0) => PG(14:0/14:0) + Phosphate; enzyme: Phosphatidylglycerophosphatase GEP4, mitochondrial (GEP4); EC 3.1.3.27
9. PG(14:0/14:0) + CDP-DG(20:1(11Z)/24:1(11Z)) => Cytidine monophosphate + CL(14:0/14:0/20:1(11Z)/24:1(11Z)) + Hydrogen Ion; enzyme: Cardiolipin synthase (CMP-forming) (CRD1); EC 2.7.8.41
10. CL(14:0/14:0/20:1(11Z)/24:1(11Z)) => CL(14:0/14:0/20:1(11Z)/24:1(11Z)) (the change is not specified)
11. CL(14:0/14:0/20:1(11Z)/24:1(11Z)) => 1-MLCL(0:0/16:0/16:0/16:0); enzyme: lipase Cldp1 (CENPK1137D_3078)
12. 1-MLCL(0:0/16:0/16:0/16:0) => 2-MLCL(16:0/16:0/16:0/0:0)
13. 2-MLCL(16:0/16:0/16:0/0:0) => 2-MLCL(16:0/16:0/16:0/0:0) (the change is not specified)
14. 2-MLCL(16:0/16:0/16:0/0:0) => CL(14:0/14:0/20:1(11Z)/24:1(11Z)); enzyme: transacylase Taz1p (CENPK1137D_1833)

## References
PMID 8196651, PMID 7961476, PMID 15210723, PMID 7476212, PMID 8789261, PMID 9169874, PMID 11544256, PMID 8196765, PMID 24374639, PMID 7608137, PMID 1332308, PMID 8972579, PMID 8203164